Synthesis and degradation of ketone bodies in an organism or community that the file does not name
Subsystem of unknown_taxon_SEED_model (freiburgermsu/CommScores), a genome-scale metabolic model of an organism or community that the file does not name. It holds 3 reactions and 14 genes.
The model file names no subsystems; reactions are grouped by the subsystem or pathway that their identifiers have in BiGG, VMH, KEGG or MetaCyc, so a group may be only a fragment of its pathway.

- NAD + (R)-3-Hydroxybutanoate <-> NADH + H+ + Acetoacetate in the cytosol. 3 Hydroxybutanoate NAD plus oxidoreductase (EC 1.1.1.30), encoded by PP_S15_assembly.RAST.CDS.3466 or PP_S15_assembly.RAST.CDS.3466_mRNA.
- Succinyl-CoA + Acetoacetate -> Succinate + Acetoacetyl-CoA in the cytosol. succinyl CoA acetoacetate CoA transferase (EC 2.8.3.5), encoded by (PP_S15_assembly.RAST.CDS.2573 or PP_S15_assembly.RAST.CDS.2573_mRNA) and (PP_S15_assembly.RAST.CDS.2572 or PP_S15_assembly.RAST.CDS.2572_mRNA).
- HMG-CoA <-> Acetyl-CoA + Acetoacetate in the cytosol. S 3 hydroxy 3 methylglutaryl CoA acetoacetate lyase acetyl CoA forming (EC 4.1.3.4), encoded by PP_S15_assembly.RAST.CDS.2776 or PP_S15_assembly.RAST.CDS.2776_mRNA or PP_S15_assembly.RAST.CDS.3192 or PP_S15_assembly.RAST.CDS.3192_mRNA or PP_S15_assembly.RAST.CDS.496 or PP_S15_assembly.RAST.CDS.496_mRNA or PP_S15_assembly.RAST.CDS.950 or PP_S15_assembly.RAST.CDS.950_mRNA.